Pathway: Two-component system - Klebsiella pneumoniae subsp. pneumoniae KPNIH32
KEGG pathway kpg02020
Organism: Klebsiella pneumoniae subsp. pneumoniae KPNIH32 (Prokaryotes > Bacteria > Enterobacteria > Klebsiella)
The steps and any description are KEGG's general ones. This genome's genes are matched to them by orthology.
Class: Environmental Information Processing > Signal transduction

Two-component signal transduction systems enable bacteria to sense, respond, and adapt to changes in their environment or in their intracellular state. Each two-component system consists of a sensor protein-histidine kinase (HK) and a response regulator (RR). In the prototypical two-component pathway, the sensor HK phosphorylates its own conserved His residue in response to a signal(s) in the environment. Subsequently, the phosphoryl group of HK is transferred onto a specific Asp residue on the RR. The activated RR can then effect changes in cellular physiology, often by regulating gene expression. Two-component pathways thus often enable cells to sense and respond to stimuli by inducing changes in transcription.

Interactions and regulation (reference wiring, genes placed by orthology):
* Key: -> activation, -| inhibition, => induced expression, =| repressed expression, --- binding, -+- dissociation, ..> indirect effect, -/- lost interaction, ... state change.
* Orthophosphate is linked to phoR (relation type not given)
* phoR -> KPNIH32_05675 [phoB] (phosphorylation)
* KPNIH32_05675 [phoB] => KPNIH32_05610 [ALP]
* Nitrate/Nitrite is linked to KPNIH32_16230 [narX] (relation type not given)
* KPNIH32_16230 [narX] -> KPNIH32_16235 [narL] (phosphorylation)
* KPNIH32_16235 [narL] =| KPNIH32_02195 [frdA]; KPNIH32_02190 [frdB]; KPNIH32_02185 [frdC]; KPNIH32_02180 [frdD]
* KPNIH32_16235 [narL] => narZ; narH; KPNIH32_14465 [narJ]/KPNIH32_16205 [narJ]; narI; KPNIH32_14385 [fdnG]/KPNIH32_14390 [fdnG]; KPNIH32_14380 [fdnH]; KPNIH32_14375 [fdnI]
* Magnesium cation is linked to KPNIH32_10390 [phoQ] (relation type not given)
* KPNIH32_10390 [phoQ] -> KPNIH32_10395 [phoP] (phosphorylation)
* KPNIH32_10395 [phoP] => KPNIH32_10820 [phoN]
* Polymyxin B is linked to KPNIH32_10390 [phoQ] (relation type not given)
* Potassium cation is linked to envZ (relation type not given)
* envZ -> ompR (phosphorylation)
* ompR => KPNIH32_19025 [ompC]; KPNIH32_09555 [ompF]
* D-Glucose 6-phosphate is linked to KPNIH32_07625 [uhpC]/KPNIH32_27275 [uhpC] (relation type not given)
* KPNIH32_07625 [uhpC]/KPNIH32_27275 [uhpC] -> KPNIH32_27280 [uhpB]
* KPNIH32_27280 [uhpB] -> KPNIH32_22705 [uhpA]/KPNIH32_27285 [uhpA] (phosphorylation)
* KPNIH32_22705 [uhpA]/KPNIH32_27285 [uhpA] => uhpT
* KPNIH32_12415 [rstB] -> KPNIH32_12425 [rstA] (phosphorylation)
* cpxA -> KPNIH32_00380 [cpxR] (phosphorylation)
* KPNIH32_00380 [cpxR] => KPNIH32_04785 [degP]; KPNIH32_24310 [mzrA]
* KPNIH32_24310 [mzrA] -> envZ
* KPNIH32_03800 [creC] -> KPNIH32_03795 [creB] (phosphorylation)
* D-Glucose is linked to the complex of KPNIH32_19045 [rcsC] + rcsF (relation type not given)
* the complex of KPNIH32_19045 [rcsC] + rcsF -> KPNIH32_19035 [rcsD] (phosphorylation)
* KPNIH32_19035 [rcsD] -> the complex of rcsA + KPNIH32_19040 [rcsB] (phosphorylation)
* KPNIH32_17295 [sdiA] -> sirA
* KPNIH32_21475 [csrA] => KPNIH32_21995 [barA]
* KPNIH32_21995 [barA] -> sirA (phosphorylation)
* Fe3+ is linked to KPNIH32_08525 [basS] (relation type not given)
* KPNIH32_08525 [basS] -> KPNIH32_08530 [basR] (phosphorylation)
* KPNIH32_08530 [basR] => KPNIH32_26090 [arnB]
* Copper is linked to KPNIH32_03165 [cusS]/KPNIH32_28685 [cusS]/KPNIH32_28765 [cusS] (relation type not given)
* KPNIH32_03165 [cusS]/KPNIH32_28685 [cusS]/KPNIH32_28765 [cusS] -> KPNIH32_03160 [cusR]/KPNIH32_28690 [cusR]/KPNIH32_28760 [cusR] (phosphorylation)
* KPNIH32_03160 [cusR]/KPNIH32_28690 [cusR]/KPNIH32_28760 [cusR] => KPNIH32_03150 [cusC]/KPNIH32_28755 [cusC]; KPNIH32_03145 [cusF]/KPNIH32_28750 [cusF]; KPNIH32_03140 [cusB]/KPNIH32_28745 [cusB]; KPNIH32_03135 [cusA]/KPNIH32_28740 [cusA]
* KPNIH32_18480 [baeS] -> KPNIH32_18485 [baeR] (phosphorylation)
* KPNIH32_18485 [baeR] => KPNIH32_18475 [mdtD]; KPNIH32_19910 [acrD]
* KPNIH32_18485 [baeR] =| KPNIH32_18460 [mdtA]; KPNIH32_18465 [mdtB]; KPNIH32_18470 [mdtC]
* KPNIH32_24080 [evgS] -> KPNIH32_24075 [evgA] (phosphorylation)
* L-Noradrenaline/L-Adrenaline -> KPNIH32_23860 [qseC]
* KPNIH32_23860 [qseC] -> KPNIH32_23855 [qseB] (phosphorylation)
* Potassium cation -> KPNIH32_08070 [kdpD]
* KPNIH32_08070 [kdpD] -> KPNIH32_08065 [kdpE] (phosphorylation)
* KPNIH32_08065 [kdpE] => KPNIH32_08085 [kdpA]; KPNIH32_08080 [kdpB]; KPNIH32_08075 [kdpC]
* Ubiquinone/Menaquinone/2-Demethylmenaquinone -| KPNIH32_24845 [arcB]
* KPNIH32_24845 [arcB] -> KPNIH32_03810 [arcA] (phosphorylation)
* KPNIH32_04805 [glnD] -> KPNIH32_20555 [glnB]
* KPNIH32_20555 [glnB] -> glnL
* glnL -> glnG (phosphorylation)
* glnG => glnA
* Zinc cation/Lead is linked to KPNIH32_01245 [zraS] (relation type not given)
* KPNIH32_01245 [zraS] -> KPNIH32_01250 [zraR] (phosphorylation)
* KPNIH32_01250 [zraR] => zraP
* Nitrogen is linked to glnL (relation type not given)
* KPNIH32_13575 [pgtC] -> KPNIH32_13570 [pgtB]
* KPNIH32_13570 [pgtB] -> KPNIH32_13565 [pgtA] (phosphorylation)
* KPNIH32_13565 [pgtA] => KPNIH32_13580 [pgtP]
* L-Noradrenaline/L-Adrenaline is linked to KPNIH32_23860 [qseC] (relation type not given)
* KPNIH32_23860 [qseC] -> KPNIH32_20570 [glrK] (indirect effect)
* KPNIH32_20570 [glrK] -> the complex of KPNIH32_20560 [glrR] + KPNIH32_24810 [rpoN] (phosphorylation)
* Citrate is linked to KPNIH32_03965 [dpiB]/KPNIH32_04100 [dpiB] (relation type not given)
* KPNIH32_03965 [dpiB]/KPNIH32_04100 [dpiB] -> dpiA (phosphorylation)
* dpiA => KPNIH32_03990 [citC]; KPNIH32_03995 [citD]; KPNIH32_04000 [citE]; KPNIH32_04005 [citF]; KPNIH32_04115 [citX]; KPNIH32_04010 [citG]
* Fumarate is linked to KPNIH32_12595 [dcuS] (relation type not given)
* KPNIH32_12595 [dcuS] -> KPNIH32_12590 [dcuR] (phosphorylation)
* KPNIH32_12590 [dcuR] => KPNIH32_01145 [dcuB]
* Pyruvate -> KPNIH32_18650 [btsS]
* KPNIH32_18650 [btsS] -> KPNIH32_18645 [btsR] (phosphorylation)
* KPNIH32_18645 [btsR] => KPNIH32_03360 [btsT]
* Pyruvate -> KPNIH32_19555 [pyrS]
* KPNIH32_19555 [pyrS] -> KPNIH32_19560 [pyrR] (phosphorylation)
* KPNIH32_19560 [pyrR] => KPNIH32_13730 [oxlT]/KPNIH32_26405 [oxlT]

Genes:
* phoR (KPNIH32_05680): phosphate regulon sensor protein [K07636; EC 2.7.13.3]
* KPNIH32_05675: transcriptional regulator PhoB [K07657]
* KPNIH32_05610: alkaline phosphatase [K01077; EC 3.1.3.1]
* KPNIH32_27565: phosphate ABC transporter substrate-binding protein [K02040]
* KPNIH32_10390: sensor protein PhoQ [K07637; EC 2.7.13.3]
* KPNIH32_10395: transcriptional regulator [K07660]
* KPNIH32_10820: acid phosphatase [K09474; EC 3.1.3.2]
* envZ (KPNIH32_25710): osmolarity sensor protein [K07638; EC 2.7.13.3]
* ompR (KPNIH32_25715): osmolarity response regulator [K07659]
* KPNIH32_19025: membrane protein [K09475]
* KPNIH32_09555: membrane protein [K09476]
* cpxA (KPNIH32_00375): two-component sensor protein [K07640; EC 2.7.13.3]
* KPNIH32_00380: transcriptional regulator [K07662]
* KPNIH32_24310: EnvZ/OmpR regulon moderator [K25864]
* KPNIH32_12415: sensor protein RstB [K07639; EC 2.7.13.3]
* KPNIH32_12425: transcriptional regulator [K07661]
* KPNIH32_04785: serine endoprotease [K04771; EC 3.4.21.107]
* KPNIH32_03800: histidine kinase [K07641; EC 2.7.13.3]
* KPNIH32_03795: transcriptional regulator [K07663]
* KPNIH32_18480: histidine kinase [K07642; EC 2.7.13.3]
* KPNIH32_18485: transcriptional regulator [K07664]
* KPNIH32_18460: multidrug transporter [K07799]
* KPNIH32_18465: multidrug transporter [K07788]
* KPNIH32_18470: multidrug transporter [K07789]
* KPNIH32_18475: transporter [K18326]
* KPNIH32_19910: multidrug transporter [K18324]
* KPNIH32_08525: sensor protein BasS/PmrB [K07643; EC 2.7.13.3]
* KPNIH32_08530: transcriptional regulator [K07771]
* KPNIH32_26090: UDP-4-amino-4-deoxy-L-arabinose-oxoglutarate aminotransferase [K07806; EC 2.6.1.87]
* KPNIH32_03165: histidine kinase [K07644; EC 2.7.13.3]
* KPNIH32_28685: histidine kinase [K07644; EC 2.7.13.3]
* KPNIH32_28765: histidine kinase [K07644; EC 2.7.13.3]
* KPNIH32_03160: transcriptional regulator [K07665]
* KPNIH32_28690: transcriptional regulatory protein PcoR [K07665]
* KPNIH32_28760: transcriptional regulator [K07665]
* KPNIH32_03150: copper transporter [K07796]
* KPNIH32_28755: membrane protein [K07796]
* KPNIH32_03145: copper-binding protein [K07810]
* KPNIH32_28750: copper ABC transporter substrate-binding protein [K07810]
* KPNIH32_03140: copper resistance protein [K07798]
* KPNIH32_28745: copper resistance protein [K07798]
* KPNIH32_03135: cation transporter [K07787]
* KPNIH32_28740: cation transporter [K07787]
* KPNIH32_06780: hydroxyisourate hydrolase [K07127; EC 3.5.2.17]
* KPNIH32_13280: 5-hydroxyisourate hydrolase [K07127; EC 3.5.2.17]
* KPNIH32_25020: TMAO/DMSO reductase [K07147; EC 1.8.-.-]
* KPNIH32_25025: sulfite oxidase subunit YedZ [K17247]
* KPNIH32_23860: sensor protein QseC [K07645; EC 2.7.13.3]
* KPNIH32_23855: transcriptional regulator [K07666]
* KPNIH32_08070: sensor protein KdpD [K07646; EC 2.7.13.3]
* KPNIH32_08065: transcriptional regulator [K07667]
* KPNIH32_08085: potassium-transporting ATPase subunit A [K01546]
* KPNIH32_08080: potassium-transporting ATPase subunit B [K01547; EC 7.2.2.6]
* KPNIH32_08075: potassium-transporting ATPase subunit C [K01548]
* KPNIH32_24845: aerobic respiration control sensor protein ArcB [K07648; EC 2.7.13.3]
* KPNIH32_03810: TorR family transcriptional regulator [K07773]
* dnaA (KPNIH32_27455): chromosomal replication initiation protein [K02313]
* KPNIH32_01580: outer membrane receptor protein [K19611]
* KPNIH32_07490: outer membrane receptor protein [K19611]
* KPNIH32_11025: outer membrane receptor protein [K19611]
* KPNIH32_03965: histidine kinase [K07700; EC 2.7.13.3]
* KPNIH32_04100: histidine kinase [K07700; EC 2.7.13.3]
* dpiA (KPNIH32_03960): two-component response regulator DpiA [K07702]
* dpiA (KPNIH32_04095): two-component response regulator DpiA [K07702]
* KPNIH32_03990: [citrate [pro-3S]-lyase] ligase [K01910; EC 6.2.1.22]
* KPNIH32_03995: citrate lyase subunit gamma [K01646]
* KPNIH32_04000: citrate lyase subunit beta [K01644; EC 4.1.3.34]
* KPNIH32_04005: citrate lyase subunit alpha [K01643; EC 2.8.3.10]
* KPNIH32_04115: apo-citrate lyase phosphoribosyl-dephospho-CoA transferase [K05964; EC 2.7.7.61]
* KPNIH32_04010: 2-(5'-triphosphoribosyl)-3'-dephospho CoA synthase [K05966; EC 2.4.2.52]
* KPNIH32_12595: histidine kinase [K07701; EC 2.7.13.3]
* KPNIH32_12590: transcriptional regulator [K07703]
* KPNIH32_01145: C4-dicarboxylate transporter [K07792]
* KPNIH32_14290: NAD-dependent malic enzyme [K00027; EC 1.1.1.38]
* KPNIH32_18650: histidine kinase [K27882; EC 2.7.13.3]
* KPNIH32_18645: two-component response-regulatory protein YehT [K27883]
* KPNIH32_03360: carbon starvation protein A [K23676]
* KPNIH32_19555: membrane protein [K27884; EC 2.7.13.3]
* KPNIH32_19560: LytTR family transcriptional regulator [K27885]
* KPNIH32_13730: MFS transporter [K08177]
* KPNIH32_26405: membrane protein [K08177]
* KPNIH32_16230: nitrate/nitrite sensor protein NarX [K07673; EC 2.7.13.3]
* KPNIH32_16235: transcriptional regulator NarL [K07684]
* narZ (KPNIH32_14455): nitrate reductase [K00370; EC 1.7.5.1, 1.7.99.-]
* narZ (KPNIH32_16215): nitrate reductase [K00370; EC 1.7.5.1, 1.7.99.-]
* narH (KPNIH32_14460): nitrate reductase [K00371; EC 1.7.5.1, 1.7.99.-]
* narH (KPNIH32_16210): nitrate reductase [K00371; EC 1.7.5.1, 1.7.99.-]
* narI (KPNIH32_14470): nitrate reductase [K00374; EC 1.7.5.1, 1.7.99.-]
* narI (KPNIH32_16200): nitrate reductase [K00374; EC 1.7.5.1, 1.7.99.-]
* KPNIH32_14465: nitrate reductase [K00373]
* KPNIH32_16205: nitrate reductase [K00373]
* KPNIH32_14385: formate dehydrogenase [K08348; EC 1.17.5.3]
* KPNIH32_14390: sulfate ABC transporter substrate-binding protein [K08348; EC 1.17.5.3]
* KPNIH32_14380: formate dehydrogenase [K08349]
* KPNIH32_14375: formate dehydrogenase [K08350]
* KPNIH32_02195: fumarate reductase [K00244; EC 1.3.5.1]
* KPNIH32_02190: fumarate reductase [K00245; EC 1.3.5.1]
* KPNIH32_02185: fumarate reductase [K00246]
* KPNIH32_02180: fumarate reductase [K00247]
* KPNIH32_07625: membrane protein [K07783]
* KPNIH32_27275: regulatory protein UhpC [K07783]
* KPNIH32_27280: histidine kinase [K07675; EC 2.7.13.3]
* KPNIH32_22705: LuxR family transcriptional regulator [K07686]
* KPNIH32_27285: transcriptional regulator [K07686]
* uhpT (KPNIH32_27270): sugar phosphate antiporter [K07784]
* rcsF (KPNIH32_04955): membrane protein [K06080]
* KPNIH32_19045: histidine kinase [K07677; EC 2.7.13.3]
* KPNIH32_19035: phosphotransfer intermediate protein in two-component regulatory system with RcsBC [K07676; EC 2.7.13.3]
* rcsA (KPNIH32_17330): capsule biosynthesis protein CapA [K07781]
* KPNIH32_19040: transcriptional regulator [K07687]
* KPNIH32_21995: histidine kinase [K07678; EC 2.7.13.3]
* sirA (KPNIH32_17285): response regulator [K07689]
* KPNIH32_17295: LuxR family transcriptional regulator [K07782]
* KPNIH32_21475: carbon storage regulator [K03563]
* KPNIH32_24080: histidine kinase [K07679; EC 2.7.13.3]
* KPNIH32_24075: transcriptional regulator [K07690]
* KPNIH32_01710: fimbrial assembly protein [K07346]
* KPNIH32_02120: fimbrial protein [K07346]
* KPNIH32_13310: fimbrial protein [K07346]
* KPNIH32_21230: pilus assembly protein [K07346]
* KPNIH32_21255: fimbrial assembly protein [K07346]
* KPNIH32_22790: molecular chaperone FimC [K07346]
* KPNIH32_01715: membrane protein [K07347]
* KPNIH32_02115: fimbrial assembly protein [K07347]
* KPNIH32_06820: membrane protein [K07347]
* KPNIH32_13305: fimbrial protein [K07347]
* KPNIH32_21235: membrane protein [K07347]
* KPNIH32_21250: export and assembly usher protein of type 1 fimbriae [K07347]
* KPNIH32_22725: fimbrial protein [K07347]
* KPNIH32_22795: fimbrial protein [K07347]
* KPNIH32_04805: protein-PII uridylyltransferase [K00990; EC 2.7.7.59]
* KPNIH32_20555: nitrogen regulatory protein P-II 1 [K04751]
* glnL (KPNIH32_00150): nitrogen regulation protein NR(II) [K07708; EC 2.7.13.3]
* glnG (KPNIH32_00145): nitrogen regulation protein NR(I) [K07712]
* glnA (KPNIH32_00155): glutamine synthetase [K01915; EC 6.3.1.2]
* KPNIH32_01245: sensor protein ZraS [K07709; EC 2.7.13.3]
* KPNIH32_01250: transcriptional regulator [K07713]
* zraP (KPNIH32_01235): zinc resistance protein [K07803]
* KPNIH32_13430: acetyl-CoA acetyltransferase [K00626; EC 2.3.1.9]
* KPNIH32_15345: acetyl-CoA acetyltransferase [K00626; EC 2.3.1.9]
* KPNIH32_22665: acetyl-CoA acetyltransferase [K00626; EC 2.3.1.9]
* KPNIH32_13575: ABC transporter substrate-binding protein [K08478]
* KPNIH32_13570: histidine kinase [K08475; EC 2.7.13.3]
* KPNIH32_13565: transcriptional regulator [K08476]
* KPNIH32_13580: phosphoglycerate transporter [K11382]
* KPNIH32_26250: C4-dicarboxylate transporter [K11103]
* KPNIH32_24810: RNA polymerase factor sigma-54 [K03092]
* KPNIH32_20570: histidine kinase [K07711; EC 2.7.13.3]
* KPNIH32_20560: response regulator GlrR [K07715]
* artP (KPNIH32_07885): arginine transporter ATP-binding subunit [K10004; EC 7.4.2.1]
* KPNIH32_07890: amino acid ABC transporter permease [K10002]
* KPNIH32_07895: amino acid ABC transporter permease [K10003]
* KPNIH32_07900: amino acid transporter [K10001]
* KPNIH32_25545: Crp/Fnr family transcriptional regulator [K10914]
* KPNIH32_13115: glutaminase [K01425; EC 3.5.1.2]
* KPNIH32_08200: cytochrome d terminal oxidase subunit 1 [K00425; EC 7.1.1.7]
* KPNIH32_10495: cytochrome D ubiquinol oxidase subunit I [K00425; EC 7.1.1.7]
* KPNIH32_14715: cytochrome D ubiquinol oxidase subunit I [K00425; EC 7.1.1.7]
* KPNIH32_08205: cytochrome d ubiquinol oxidase subunit 2 [K00426; EC 7.1.1.7]
* KPNIH32_10500: ubiquinol oxidase subunit II [K00426; EC 7.1.1.7]
* KPNIH32_14720: ubiquinol oxidase subunit II [K00426; EC 7.1.1.7]
* KPNIH32_08210: hypothetical protein [K00424; EC 7.1.1.7]
* KPNIH32_23900: membrane protein [K12340]
* KPNIH32_18380: polysaccharide export protein Wza [K01991]
* KPNIH32_18375: tyrosine protein kinase [K16692; EC 2.7.10.3]
* KPNIH32_00725: UDP-N-acetylglucosamine 2-epimerase [K01791; EC 5.1.3.14]
* wecC (KPNIH32_00730): UDP-N-acetyl-D-mannosamine dehydrogenase [K02472; EC 1.1.1.336]
* KPNIH32_08445: acyl-CoA thioesterase [K01051; EC 3.1.1.11]
* KPNIH32_29335: RNA polymerase sigma factor FecI [K23514]
* KPNIH32_29330: iron dicitrate transport regulator FecR [K07165]
